Terpenoid backbone biosynthesis in an organism or community that the file does not name
Subsystem of SRR9220660.asm1 (Gibbons-Lab/2021_microbiome_course_data), a genome-scale metabolic model of an organism or community that the file does not name. It holds 6 reactions and 4 genes.
The model file names no subsystems; reactions are grouped by the subsystem or pathway that their identifiers have in BiGG, VMH, KEGG or MetaCyc, so a group may be only a fragment of its pathway.

1. MECDPDH4E
   2-C-methyl-D-erythritol 2,4-cyclodiphosphate + Reduced ferredoxin + H+ ⇌ Oxidized ferredoxin + 1-hydroxy-2-methyl-2-(E)-butenyl 4-diphosphate + H2O  (cytosol)
   Genes: k141_10_68

2. 1-hydroxy-2-methyl-2-(E)-butenyl 4-diphosphate reductase (dmpp), EC 1.17.1.2
   1-hydroxy-2-methyl-2-(E)-butenyl 4-diphosphate + H+ + NADPH → Dimethylallyl diphosphate + H2O + NADP+  (cytosol)
   Genes: k141_761_179

3. 1-hydroxy-2-methyl-2-(E)-butenyl 4-diphosphate reductase (ipdp), EC 1.17.1.2
   1-hydroxy-2-methyl-2-(E)-butenyl 4-diphosphate + H+ + NADPH → H2O + Isopentenyl diphosphate + NADP+  (cytosol)
   Genes: k141_761_179

4. Geranylgeranyltranstransferase, EC 2.5.1.81
   Geranylgeranyl diphosphate + Isopentenyl diphosphate → All trans Pentaprenyl diphosphate + Diphosphate  (cytosol)
   Genes: k141_391_91 or k141_670_171

5. Trans pentaprenyltranstransferase, EC 2.5.1.-
   Isopentenyl diphosphate + All trans Pentaprenyl diphosphate → All trans Hexaprenyl diphosphate + Diphosphate  (cytosol)
   Genes: k141_670_171

6. 2C-methyl-D-erythritol 2,4 cyclodiphosphate dehydratase
   2-C-methyl-D-erythritol 2,4-cyclodiphosphate + NADPH → 1-hydroxy-2-methyl-2-(E)-butenyl 4-diphosphate + H2O + NADP+  (cytosol)
   Genes: k141_10_68